Lysine biosynthesis in an organism or community that the file does not name
Subsystem of bin38.mdl (vicru93/Community-scale-metabolic-modelling-in-AD), a genome-scale metabolic model of an organism or community that the file does not name. It holds 8 reactions and 20 genes.
The model file names no subsystems; reactions are grouped by the subsystem or pathway that their identifiers have in BiGG, VMH, KEGG or MetaCyc, so a group may be only a fragment of its pathway.

1. UDP-N-acetylmuramoyl-L-alanyl-D-glutamate:(L)-meso-2,6-diaminoheptanedioate gamma-ligase (ADP-forming), EC 6.3.2.13
   ATP + meso-2,6-Diaminopimelate + UDP-N-acetylmuramoyl-L-alanyl-D-glutamate → ADP + Phosphate + H+ + UDP-N-acetylmuramoyl-L-alanyl-D-gamma-glutamyl-meso-2-6-diaminopimelate  (cytosol)
   Genes: bin38.fa_assembly.RAST.CDS.239 and bin38.fa_assembly.RAST.CDS.1435_mRNA and bin38.fa_assembly.RAST.CDS.239_mRNA and bin38.fa_assembly.RAST.CDS.1435

2. UDP-N-acetylmuramoyl-L-alanyl-D-glutamyl-meso-2,6-diaminoheptanedioate:D-alanyl-D-alanine ligase(ADP-forming), EC 6.3.2.10, 6.3.2.15
   ATP + Ala-Ala + UDP-N-acetylmuramoyl-L-alanyl-D-gamma-glutamyl-meso-2-6-diaminopimelate → ADP + Phosphate + H+ + UDP-N-acetylmuramoyl-L-alanyl-D-glutamyl-6-carboxy-L-lysyl-D-alanyl- D-alanine  (cytosol)
   Genes: bin38.fa_assembly.RAST.CDS.1436 and bin38.fa_assembly.RAST.CDS.1007_mRNA and bin38.fa_assembly.RAST.CDS.2371_mRNA and bin38.fa_assembly.RAST.CDS.2371 and bin38.fa_assembly.RAST.CDS.1436_mRNA and bin38.fa_assembly.RAST.CDS.1007

3. meso-2,6-diaminoheptanedioate carboxy-lyase (L-lysine-forming), EC 4.1.1.20
   H+ + meso-2,6-Diaminopimelate → CO2 + L-Lysine  (cytosol)
   Genes: bin38.fa_assembly.RAST.CDS.3380_mRNA and bin38.fa_assembly.RAST.CDS.1161_mRNA and bin38.fa_assembly.RAST.CDS.3380 and bin38.fa_assembly.RAST.CDS.1161

4. L-aspartate-4-semialdehyde hydro-lyase [adding pyruvate and cyclizing; (2S,4S)-4-hydroxy-2,3,4,5-tetrahydrodipicolinate-forming], EC 4.3.3.7
   Pyruvate + L-Aspartate4-semialdehyde → H2O + H+ + (2S,4S)-4-Hydroxy-2,3,4,5-tetrahydrodipicolinate  (cytosol)
   Genes: bin38.fa_assembly.RAST.CDS.1520 and bin38.fa_assembly.RAST.CDS.1520_mRNA

5. 2,3,4,5-tetrahydrodipicolinate:NADP+ 4-oxidoreductase
   H2O + NADP + tetrahydrodipicolinate ⇌ NADPH + H+ + (2S,4S)-4-Hydroxy-2,3,4,5-tetrahydrodipicolinate  (cytosol)
   Genes: bin38.fa_assembly.RAST.CDS.628_mRNA and bin38.fa_assembly.RAST.CDS.1519_mRNA and bin38.fa_assembly.RAST.CDS.628 and bin38.fa_assembly.RAST.CDS.1519

6. 2,3,4,5-tetrahydrodipicolinate:NAD+ 4-oxidoreductase, EC 1.17.1.8
   H2O + NAD + tetrahydrodipicolinate ⇌ NADH + H+ + (2S,4S)-4-Hydroxy-2,3,4,5-tetrahydrodipicolinate  (cytosol)
   Genes: bin38.fa_assembly.RAST.CDS.628_mRNA and bin38.fa_assembly.RAST.CDS.1519_mRNA and bin38.fa_assembly.RAST.CDS.628 and bin38.fa_assembly.RAST.CDS.1519

7. rxn03012, EC 3.5.99.-
   L-2-Amino-6-oxopimelate → H2O + H+ + tetrahydrodipicolinate  (cytosol)

8. 2,3,4,5-Tetrahydrodipicolinate:NADP+ oxidoreductase, EC 1.3.1.26
   NADP + tetrahydrodipicolinate ⇌ NADPH + H+ + Dihydrodipicolinate  (cytosol)
   Genes: bin38.fa_assembly.RAST.CDS.628_mRNA and bin38.fa_assembly.RAST.CDS.1519_mRNA and bin38.fa_assembly.RAST.CDS.628 and bin38.fa_assembly.RAST.CDS.1519